SRR9275225.asm1 (Gibbons-Lab/2021_microbiome_course_data): Central Metabolism
Organism: an organism or community that the file does not name
3 reactions and 3 genes.
The model file names no subsystems; reactions are grouped by the subsystem or pathway that their identifiers have in BiGG, VMH, KEGG or MetaCyc, so a group may be only a fragment of its pathway.

1. 1,3-propanediol dehydrogenase, EC 1.1.1.202
   3-Hydroxypropanal + H+ + NADH ⇌ 1,3-Propanediol + NAD+  (cytosol)
   Genes: k141_24_63
   Rhea 23188, 23189; KEGG R03119; MetaNetX MNXR94691

2. Fumarate reductase / succinate dehydrogenase (irreversible) (periplasmic, membrane potential dissipating)
   2 H+ [periplasm] + Menaquinone 8 [cytosol] + Succinate [cytosol] → Fumarate [cytosol] + 2 H+ [cytosol] + Menaquinol 8 [cytosol]
   Genes: k141_33_15
   MetaNetX MNXR99638

3. Pyruvate,phosphate dikinase., EC 2.7.9.1
   ATP + Phosphate + Pyruvate → AMP + H+ + Phosphoenolpyruvate + Diphosphate  (cytosol)
   Genes: k141_36_70
   Rhea 10756, 10757; KEGG R00206; MetaNetX MNXR103107

Genes: k141_24_63, k141_33_15, k141_36_70